One subsystem of 262728.6 (emmamglass/PATHGENN), a genome-scale metabolic model of Haemophilus influenzae R2866: 13 reactions and 14 genes.
The model file names no subsystems; reactions are grouped by the subsystem or pathway that their identifiers have in BiGG, VMH, KEGG or MetaCyc, so a group may be only a fragment of its pathway.
Identifiers like lagg:B0E33_10030 are KEGG genes, often of other species, which seem to stand in for this genome's matching genes.

- 4-Guanidinobutanamide + H2O → 4-Guanidinobutanoate + NH3 in the cytosol. 4-Guanidinobutanamide amidohydrolase (EC 3.5.1.4), encoded by lagg:B0E33_10030.
- gamma-L-Glutamylputrescine + H2O + O2 → gamma-glutamyl-gamma-butyraldehyde + NH3 + H2O2 in the cytosol. rxn05124 (EC 1.4.3.-, 1.4.3.M3), encoded by hiz:R2866_0077.
- L-Proline + NADP ⇌ 1-Pyrroline-5-carboxylate + NADPH + 2 H+ in the cytosol. 1-pyrroline-5-carboxylate reductase (EC 1.5.1.2), encoded by aan:D7S_01994 or hiz:R2866_0264 or aka:TKWG_11425.
- NAD + L-Proline ⇌ NADH + 2 H+ + 1-Pyrroline-5-carboxylate in the cytosol. 1-pyrroline-5-carboxylate reductase (EC 1.5.1.2), encoded by aan:D7S_01994 or hiz:R2866_0264 or aka:TKWG_11425.
- trans-4-Hydroxy-L-proline + NAD ⇌ 3-Hydroxy-L-1-pyrroline-5-carboxylate + NADH + 2 H+ in the cytosol. HPROa (EC 1.5.1.2), encoded by aan:D7S_01994 or hiz:R2866_0264 or aka:TKWG_11425.
- NADP + trans-4-Hydroxy-L-proline ⇌ NADPH + 2 H+ + 3-Hydroxy-L-1-pyrroline-5-carboxylate in the cytosol. L-hydroxyproline dehydrogenase (NADP) (EC 1.5.1.2), encoded by aan:D7S_01994 or hiz:R2866_0264 or aka:TKWG_11425.
- Creatinine + H2O + H+ ⇌ N-Methylhydantoin + NH3 in the cytosol. Creatinine iminohydrolase (EC 3.5.4.1, 3.5.4.21), encoded by sutk:FG381_03895.
- Allophanate + H2O + 3 H+ → 2 CO2 + 2 NH3 in the cytosol. Urea-1-carboxylate amidohydrolase (EC 3.5.1.54), encoded by acb:A1S_1269 or rle:pRL100433 or ndp:E2C04_14660.
- Ornithine + Carbamoylphosphate → Phosphate + H+ + Citrulline in the cytosol. Carbamoyl-phosphate:L-ornithine carbamoyltransferase (EC 2.1.3.3), encoded by hin:HI0596.
- Ornithine + H+ → CO2 + Putrescine in the cytosol. Ornithine Decarboxylase (EC 4.1.1.17), encoded by hiz:R2866_1878.
- (2S,4R)-2-amino-4-hydroxypentanedioate + 2-Oxoglutarate ⇌ (2R)-2-hydroxy-4-oxopentanedioate + L-Glutamate in the cytosol. L-erythro-4-Hydroxyglutamate:2-oxoglutarate aminotransferase (EC 2.6.1.1, 2.6.1.23), encoded by hiz:R2866_1154.
- ATP + L-Glutamate ⇌ ADP + L-Glutamyl 5-phosphate in the cytosol. ATP-L-glutamate 5-phosphotransferase (EC 2.7.2.11), encoded by hiz:R2866_1482.
- L-Glutamyl 5-phosphate + NADPH + H+ → L-Glutamate5-semialdehyde + NADP + Phosphate in the cytosol. Glutamate-5-Semialdehyde Dehydrogenase, Glyoxysome (EC 1.2.1.41), encoded by hiz:R2866_0827.

Subsystem: Arginine and proline metabolism